One subsystem of L_lactis_310 (DriesClose/Validation-PaRMMoSaHN), a genome-scale metabolic model of an organism or community that the file does not name: 17 reactions and 1 gene.

reaction | equation | compartment | EC | gene rule | PMID
Acyl-CoA:2-acyl-sn-glycerol-3-phosphate O-acyltransferase | Acyl-CoA + 2-Acyl-sn-glycerol 3-phosphate -> H+ + CoA + 1,2-diacyl-sn-glycerol 3-phosphate | cytosol | 2.3.1.51 | MAHDIM_00875 | -
1-tetradecanoyl-sn-glycerol 3-phosphate O-acyltransferase (n-C12:0) | H+ + Dodecanoyl-ACP + 1-dodecanoyl-sn-glycerol 3-phosphate -> ACP + 1,2-didodecanoyl-sn-glycerol 3-phosphate | cytosol | 2.3.1.51 | MAHDIM_00875 | -
1-tetradecanoyl-sn-glycerol 3-phosphate O-acyltransferase (n-C14:0) | H+ + Myristoyl-ACP + 1-tetradecanoyl-sn-glycerol 3-phosphate <-> ACP + 1,2-ditetradecanoyl-sn-glycerol 3-phosphate | cytosol | 2.3.1.51 | MAHDIM_00875 | -
1-tetradec-7-enoyl-sn-glycerol 3-phosphate O-acyltransferase (n-C14:1) | Tetradecenoyl-ACP + 1-tetradec-7-enoyl-sn-glycerol 3-phosphate -> ACP + 1,2-ditetradec-7-enoyl-sn-glycerol 3-phosphate | cytosol | 2.3.1.51 | MAHDIM_00875 | -
1-hexadecanoyl-sn-glycerol 3-phosphate O-acyltransferase (n-C16:0) | Palmitoyl-ACP + 1-hexadecanoyl-sn-glycerol 3-phosphate -> ACP + 1,2-dihexadecanoyl-sn-glycerol 3-phosphate | cytosol | 2.3.1.51 | MAHDIM_00875 | -
1-hexadec-7-enoyl-sn-glycerol 3-phosphate O-acyltransferase (n-C16:1) | Hexadecenoyl-ACP + 1-hexadec-9-enoyl-sn-glycerol 3-phosphate -> ACP + 1,2-dihexadec-9-enoyl-sn-glycerol 3-phosphate | cytosol | 2.3.1.51 | MAHDIM_00875 | -
1-octadecanoyl-sn-glycerol 3-phosphate O-acyltransferase (n-C18:0) | H+ + Octadecanoyl-ACP + 1-octadecanoyl-sn-glycerol 3-phosphate -> ACP + 1,2-dioctadecanoyl-sn-glycerol 3-phosphate | cytosol | 2.3.1.51 | MAHDIM_00875 | -
1-octadec-7-enoyl-sn-glycerol 3-phosphate O-acyltransferase (n-C18:1) | Octadecenoyl-ACP + 1-octadec-11-enoyl-sn-glycerol 3-phosphate -> ACP + 1,2-dioctadec-11-enoyl-sn-glycerol 3-phosphate | cytosol | 2.3.1.51 | MAHDIM_00875 | -
palmitoyl-1-acylglycerol-3-phosphate O-acyltransferase | Palmitoyl-CoA + 1-hexadecanoyl-sn-glycerol 3-phosphate -> CoA + 1,2-dihexadecanoyl-sn-glycerol 3-phosphate | cytosol | 2.3.1.51 | MAHDIM_00875 | -
myristoyl-1-acylglycerol-3-phosphate O-acyltransferase | H+ + Myristoyl-CoA + 1-tetradecanoyl-sn-glycerol 3-phosphate -> CoA + 1,2-ditetradecanoyl-sn-glycerol 3-phosphate | cytosol | 2.3.1.51 | MAHDIM_00875 | -
stearoyl-1-acylglycerol-3-phosphate O-acyltransferase | H+ + strcoa + 1-octadecanoyl-sn-glycerol 3-phosphate -> CoA + 1,2-dioctadecanoyl-sn-glycerol 3-phosphate | cytosol | 2.3.1.51 | MAHDIM_00875 | -
isoheptadecanoyl-1-acylglycerol-3-phosphate O-acyltransferase | fa11coa + 1-isoheptadecanoyl-sn-glycerol 3-phosphate -> H+ + CoA + 1,2-diisoheptadecanoyl-sn-glycerol 3-phosphate | cytosol | 2.3.1.51 | MAHDIM_00875 | -
anteisoheptadecanoyl-1-acylglycerol-3-phosphate O-acyltransferase | fa12coa + 1-anteisoheptadecanoyl-sn-glycerol 3-phosphate -> H+ + CoA + 1,2-dianteisoheptadecanoyl-sn-glycerol 3-phosphate | cytosol | 2.3.1.51 | MAHDIM_00875 | -
isotetradecanoyl-1-acylglycerol-3-phosphate O-acyltransferase | fa1coa + 1-isotetradecanoyl-sn-glycerol 3-phosphate -> H+ + CoA + 1,2-diisotetradecanoyl-sn-glycerol 3-phosphate | cytosol | 2.3.1.51 | MAHDIM_00875 | -
isopentadecanoyl-1-acylglycerol-3-phosphate O-acyltransferase | fa3coa + 1-isopentadecanoyl-sn-glycerol 3-phosphate -> H+ + CoA + 1,2-diisopentadecanoyl-sn-glycerol 3-phosphate | cytosol | 2.3.1.51 | MAHDIM_00875 | -
anteisopentadecanoyl-1-acylglycerol-3-phosphate O-acyltransferase | fa4coa + 1-anteisopentadecanoyl-sn-glycerol 3-phosphate -> H+ + CoA + 1,2-dianteisopentadecanoyl-sn-glycerol 3-phosphate | cytosol | 2.3.1.51 | MAHDIM_00875 | -
isohexadecanoyl-1-acylglycerol-3-phosphate O-acyltransferase | fa6coa + 1-isohexadecanoyl-sn-glycerol 3-phosphate -> H+ + CoA + 1,2-diisohexadecanoyl-sn-glycerol 3-phosphate | cytosol | 2.3.1.51 | MAHDIM_00875 | -

Subsystem: oleate biosynthesis III (cyanobacteria)